Lipopolysaccharide Biosynthesis / Recycling in Methylorubrum populi BJ001
Subsystem of KBase model GCF_000019945.1, a genome-scale metabolic model of Methylorubrum populi BJ001. It holds 10 reactions.
The model file names no subsystems; reactions are grouped by the subsystem or pathway that their identifiers have in BiGG, VMH, KEGG or MetaCyc, so a group may be only a fragment of its pathway.

reaction | equation | compartment | EC | gene rule | PMID
rxn08708_c0: LPS heptose kinase I (LPS core synthesis) | ATP + heptosyl-heptosyl-kdo2-lipidA → ADP + 4 H+ + phospho-heptosyl-heptosyl-kdo2-lipidA | cytosol | - | - | -
rxn08712_c0: heptosyltransferase III (LPS core synthesis) | ADP-L-glycero-D-manno-heptose + phospho-heptosyl-heptosyl-kdo2-lipidA → ADP + heptosyl-phospho-heptosyl-heptosyl-kdo2-lipidA | cytosol | - | - | -
rxn08709_c0: LPS heptose kinase II (LPS core synthesis) | ATP + heptosyl-phospho-heptosyl-heptosyl-kdo2-lipidA → ADP + H+ + phospho-heptosyl-phospho-heptosyl-heptosyl-kdo2-lipidA | cytosol | - | - | -
rxn08954_c0: 3-deoxy-D-manno-octulosonic acid transferase III (LPS core biosynthesis) | CMP-KDO + phospho-heptosyl-phospho-heptosyl-heptosyl-kdo2-lipidA → CMP + H+ + kdo-phospho-heptosyl-phospho-heptosyl-heptosyl-kdo2-lipidA | cytosol | - | - | -
rxn09225_c0: rhamnosyltransferase I (LPS core biosynthesis) | 4 H+ + dTDP-rhamnose + kdo-phospho-heptosyl-phospho-heptosyl-heptosyl-kdo2-lipidA → dTDP + inner core oligosaccharide lipid A | cytosol | - | - | -
rxn08618_c0: glucosyltransferase I (LPS core synthesis) | UDP-glucose + inner core oligosaccharide lipid A → UDP + 4 H+ + glucosyl-inner core oligosaccharide lipid A | cytosol | - | - | -
rxn08583_c0: galactosyltransferase I (LPS core synthesis) | UDP-glucose + glucosyl-inner core oligosaccharide lipid A → UDP + galactosyl-glucosyl-inner core oligosaccharide lipid A | cytosol | - | - | -
rxn08619_c0: glucosyltransferase II (LPS core synthesis) | UDP-glucose + galactosyl-glucosyl-inner core oligosaccharide lipid A → UDP + glucosyl-galactosyl-glucosyl-inner core oligosaccharide lipid A | cytosol | - | - | -
rxn08620_c0: glucosyltransferase III (LPS core synthesis) | UDP-glucose + glucosyl-galactosyl-glucosyl-inner core oligosaccharide lipid A → UDP + glucosyl-glucosyl-galactosyl-glucosyl-inner core oligosaccharide lipid A | cytosol | - | - | -
rxn08713_c0: heptosyltransferase IV (LPS core synthesis) | ADP-L-glycero-D-manno-heptose + glucosyl-glucosyl-galactosyl-glucosyl-inner core oligosaccharide lipid A → ADP + core oligosaccharide lipid A | cytosol | - | - | -